One subsystem of blankName (kaist-sbml/BtaSBML2964), a genome-scale metabolic model of Homo sapiens: 550 reactions and 40 genes (part 2 of 3).

183. 6OHFVSGLUitr
   6-hydroxy-fluvastatin-glucuronide [cytosol] <=> 6-hydroxy-fluvastatin-glucuronide [endoplasmic reticulum]

184. 5OHFVSitr
   5-hydroxy-fluvastatin [endoplasmic reticulum] <=> 5-hydroxy-fluvastatin [cytosol]

185. efflux of 5-hydroxy-fluvastatin into bile for excretion into faeces
   ATP [cytosol] + H2O [cytosol] + 5-hydroxy-fluvastatin [cytosol] => ADP [cytosol] + H+ [cytosol] + Pi [cytosol] + 5-hydroxy-fluvastatin [extracellular]
   Evidence: PMID 16046661, 16026004, 11368292
   Note: ISBN:9780071769396

186. glucuronidation of fluvastatin
   UDP-glucuronate + fluvastatin => H+ + UDP + fluvstatin-glucuronide  (endoplasmic reticulum)
   Evidence: PMID 15801541, 11950779, 8104114

187. spontaneous conversion of glucuronide to trans-lactone-fluvastatin in hepatocytes
   fluvstatin-glucuronide => glucuronate + trans-lactone-fluvastatin  (endoplasmic reticulum)
   Evidence: PMID 15801541, 11950779, 8104114

188. hydrolysis of lactone to fluvastatin in hepatocytes
   H2O + trans-lactone-fluvastatin => fluvastatin  (endoplasmic reticulum)
   Evidence: PMID 15801541, 11950779, 8104114

189. TLACFVSitr
   trans-lactone-fluvastatin [endoplasmic reticulum] <=> trans-lactone-fluvastatin [cytosol]

190. exit of trans-lactone-fluvastatin into hepatic vein for excretion in urine
   trans-lactone-fluvastatin [cytosol] <=> trans-lactone-fluvastatin [extracellular]
   Evidence: PMID 8104114, 11368292

191. conversion of lactone to acid form of atorvastatin in hepatocytes, EC 3.1.1.2
   H2O + atorvastatin-lactone => H+ + atorvastatin-acid  (cytosol)
   Genes: PON3
   Evidence: PMID 11038166, 14531725, 11950779

192. uptake of atorvastatin by enterocytes by MCT1
   H+ [extracellular] + atorvastatin-acid [extracellular] <=> H+ [cytosol] + atorvastatin-acid [cytosol]
   Genes: SLC16A1
   Evidence: PMID 10751037, 14695265, 9639576

193. passive diffusion of atorvastatin into enterocytes
   atorvastatin-acid [extracellular] <=> atorvastatin-acid [cytosol]
   Evidence: PMID 21710988, 14531725

194. efflux of atorvastatin acid by P-gp from the enterocytes into lumen, EC 3.6.3.44
   ATP [cytosol] + H2O [cytosol] + atorvastatin-acid [cytosol] => ADP [cytosol] + H+ [cytosol] + Pi [cytosol] + atorvastatin-acid [extracellular]
   Genes: ABCB1
   Evidence: PMID 10751037, 15616150

195. lactonization of atorvastatin in hepatocytes
   ATP + atorvastatin-acid => AMP + PPi + atorvastatin-lactone  (cytosol)
   Evidence: PMID 11038166, 14531725, 11950779

196. passive diffusion of atorvastatin lactone into hepatocytes
   atorvastatin-lactone [extracellular] <=> atorvastatin-lactone [cytosol]
   Evidence: PMID 21710988, 14531725

197. efflux of atorvastatin lactone by P-gp from the enterocytes into lumen, EC 3.6.3.44
   ATP [cytosol] + H2O [cytosol] + atorvastatin-lactone [cytosol] => ADP [cytosol] + H+ [cytosol] + Pi [cytosol] + atorvastatin-lactone [extracellular]
   Genes: ABCB1
   Evidence: PMID 15616150

198. ATVLACitr
   atorvastatin-lactone [cytosol] <=> atorvastatin-lactone [endoplasmic reticulum]

199. oxidation of atorvastatin lactone to 2-hydroxy-atorvastatin-lactone in hepatocytes, EC 1.14.13.-, 1.14.14.1
   H+ + NADPH + O2 + atorvastatin-lactone => H2O + NADP+ + 2-hydroxy-atorvastatin-lactone / ortho-hydroxy-atorvastatin lactone  (endoplasmic reticulum)
   Genes: CYP3A4 [CYP3A74]
   Evidence: PMID 14531725, 9804052, 12036392, 15998357, 16388406, 18720283

200. oxidation of atorvastatin lactone to 4-hydroxy-atorvastatin-lactone in hepatocytes, EC 1.14.13.-, 1.14.14.1
   H+ + NADPH + O2 + atorvastatin-lactone => H2O + NADP+ + 4-hydroxy-atorvastatin-lactone / para-hydroxy-atorvastatin lactone  (endoplasmic reticulum)
   Genes: CYP3A4 [CYP3A74]
   Evidence: PMID 14531725, 9804052, 12036392, 15998357, 16388406, 18720283

201. 4HATVLACitr
   4-hydroxy-atorvastatin-lactone / para-hydroxy-atorvastatin lactone [endoplasmic reticulum] <=> 4-hydroxy-atorvastatin-lactone / para-hydroxy-atorvastatin lactone [cytosol]

202. conversion of 4-hydroxy-atorvastatin-lactone to its acid form in hepatocytes, EC 3.1.1.2
   H2O + 4-hydroxy-atorvastatin-lactone / para-hydroxy-atorvastatin lactone => H+ + 4-hydroxy-atorvastatin-acid / para-hydroxy-atorvastatin acid  (cytosol)
   Genes: PON3
   Evidence: PMID 11038166, 14531725, 11950779

203. efflux of 4-hydroxy-atorvastatin-acid into bile
   ATP [cytosol] + H2O [cytosol] + 4-hydroxy-atorvastatin-acid / para-hydroxy-atorvastatin acid [cytosol] => ADP [cytosol] + H+ [cytosol] + Pi [cytosol] + 4-hydroxy-atorvastatin-acid / para-hydroxy-atorvastatin acid [extracellular]
   Genes: ABCB1 or ABCC2
   Evidence: PMID 17470524, 16258024

204. efflux of 4-hydroxy-atorvastatin-acid into portal blood
   4-hydroxy-atorvastatin-acid / para-hydroxy-atorvastatin acid [cytosol] <=> 4-hydroxy-atorvastatin-acid / para-hydroxy-atorvastatin acid [extracellular]
   Evidence: PMID 14531725, 9804052, 12036392, 18720283

205. conversion of 4-hydroxy-atorvastatin-lactone to its acid form in hepatocytes
   ATP + 4-hydroxy-atorvastatin-acid / para-hydroxy-atorvastatin acid => AMP + PPi + 4-hydroxy-atorvastatin-lactone / para-hydroxy-atorvastatin lactone  (cytosol)
   Evidence: PMID 11038166, 14531725, 11950779

206. efflux of 4-hydroxy-atorvastatin-lactone into bile
   ATP [cytosol] + H2O [cytosol] + 4-hydroxy-atorvastatin-lactone / para-hydroxy-atorvastatin lactone [cytosol] => ADP [cytosol] + H+ [cytosol] + Pi [cytosol] + 4-hydroxy-atorvastatin-lactone / para-hydroxy-atorvastatin lactone [extracellular]
   Genes: ABCB1 or ABCC2
   Evidence: PMID 17470524, 16258024

207. efflux of 4-hydroxy-atorvastatin-lactone into portal blood
   4-hydroxy-atorvastatin-lactone / para-hydroxy-atorvastatin lactone [cytosol] <=> 4-hydroxy-atorvastatin-lactone / para-hydroxy-atorvastatin lactone [extracellular]
   Evidence: PMID 14531725, 9804052, 12036392, 18720283

208. 4HATVACIDitr
   4-hydroxy-atorvastatin-acid / para-hydroxy-atorvastatin acid [endoplasmic reticulum] <=> 4-hydroxy-atorvastatin-acid / para-hydroxy-atorvastatin acid [cytosol]

209. glucuronidation of atorvastatin lactone to atorvastain lactone ether glucuronide (G3) in hepatocytes, EC 2.4.1.17
   UDP-glucuronate + atorvastatin-lactone => H+ + UDP + atorvastatin-lactone-ether-glucuronide / G3  (endoplasmic reticulum)
   Genes: UGT1A1
   Evidence: PMID 17470524

210. spontaneous conversion of atorvastain lactone ether glucuronide (G3) to atorvastatin-lactone in hepatocytes
   H2O + atorvastatin-lactone-ether-glucuronide / G3 => glucuronate + atorvastatin-lactone  (endoplasmic reticulum)
   Evidence: PMID 17470524

211. ATVACIDitr
   atorvastatin-acid [cytosol] <=> atorvastatin-acid [endoplasmic reticulum]

212. oxidation of atorvastatin acid to 4-hydroxy-atorvastatin-acid in hepatocytes, EC 1.14.13.-, 1.14.14.1
   H+ + NADPH + O2 + atorvastatin-acid => H2O + NADP+ + 4-hydroxy-atorvastatin-acid / para-hydroxy-atorvastatin acid  (endoplasmic reticulum)
   Genes: CYP3A4 [CYP3A74]
   Evidence: PMID 14531725, 9804052, 12036392, 15998357, 16388406, 18720283

213. glucuronidation of atorvastatin to atorvastatin acyl glucuronide (G2) in hepatocytes, EC 2.4.1.17
   UDP-glucuronate + atorvastatin-acid => UDP + atorvastatin-acyl-glucuronide / G2  (endoplasmic reticulum)
   Genes: UGT1A1
   Evidence: PMID 17470524

214. spontaneous conversion of glucuronide (G2) to lactone form of atorvastatin
   atorvastatin-acyl-glucuronide / G2 => glucuronate + atorvastatin-lactone  (endoplasmic reticulum)
   Evidence: PMID 17470524

215. efflux of 2-hydroxy-atorvastatin-lactone into bile
   ATP [cytosol] + H2O [cytosol] + 2-hydroxy-atorvastatin-lactone / ortho-hydroxy-atorvastatin lactone [cytosol] => ADP [cytosol] + H+ [cytosol] + Pi [cytosol] + 2-hydroxy-atorvastatin-lactone / ortho-hydroxy-atorvastatin lactone [extracellular]
   Genes: ABCB1 or ABCC2
   Evidence: PMID 17470524, 16258024

216. efflux of 2-hydroxy-atorvastatin-lactone into portal blood
   2-hydroxy-atorvastatin-lactone / ortho-hydroxy-atorvastatin lactone [cytosol] <=> 2-hydroxy-atorvastatin-lactone / ortho-hydroxy-atorvastatin lactone [extracellular]
   Evidence: PMID 14531725, 9804052, 12036392, 18720283

217. release of S-carboxy ibuprofen glucuronide into hepatic vein
   S-carboxy ibuprofen glucuronide [cytosol] <=> S-carboxy ibuprofen glucuronide [extracellular]
   Evidence: PMID 9515184

218. release of R-carboxy ibuprofen into hepatic vein
   R-carboxy ibuprofen [cytosol] <=> R-carboxy ibuprofen [extracellular]
   Evidence: PMID 9515184

219. release of S-carboxy ibuprofen into hepatic vein
   S-carboxy ibuprofen [cytosol] <=> S-carboxy ibuprofen [extracellular]
   Evidence: PMID 9515184

220. de-lactonization of cerivastatin-M31 to cerivastatin-M23 in hepatocytes
   H+ + H2O + SAH + cerivastatin-M31 => SAM + cerivastatin-M23  (cytosol)
   Evidence: PMID 9172950, 11950779, 15801541

221. efflux of cerivastatin-M23 into bile
   ATP [cytosol] + H2O [cytosol] + cerivastatin-M23 [cytosol] => ADP [cytosol] + H+ [cytosol] + Pi [cytosol] + cerivastatin-M23 [extracellular]
   Genes: ABCG2
   Note: https://link.springer.com/chapter/10.1007/978-1-4419-0840-7_2

222. exit of cerivastatin-M23 into hepatic vein
   cerivastatin-M23 [cytosol] <=> cerivastatin-M23 [extracellular]
   Evidence: PMID 10976657

223. exit of deoxy-fluvastatin-dinor into hepatic vein for excretion in urine
   deoxy-fluvastatin-dinor [cytosol] <=> deoxy-fluvastatin-dinor [extracellular]
   Evidence: PMID 8104114, 11368292

224. efflux of N-desisopropyl-fluvastatin into bile for excretion into faeces
   ATP [cytosol] + H2O [cytosol] + N-desisopropyl-fluvastatin [cytosol] => ADP [cytosol] + H+ [cytosol] + Pi [cytosol] + N-desisopropyl-fluvastatin [extracellular]
   Evidence: PMID 16046661, 16026004, 11368292
   Note: ISBN:9780071769396

225. efflux of 31-O-Desmethyl,19-Hydroxy,37, 39-Epoxy-tacrolimus into bile
   ATP [cytosol] + H2O [cytosol] + 31-O-Desmethyl,19-Hydroxy,37, 39-Epoxy-tacrolimus [cytosol] => ADP [cytosol] + H+ [cytosol] + Pi [cytosol] + 31-O-Desmethyl,19-Hydroxy,37, 39-Epoxy-tacrolimus [extracellular]
   Evidence: PMID 10348790, 17965516, 12190331, 7534100

226. exit of 31-O-Desmethyl,19-Hydroxy,37, 39-Epoxy-tacrolimus into hepatic vein
   31-O-Desmethyl,19-Hydroxy,37, 39-Epoxy-tacrolimus [cytosol] => 31-O-Desmethyl,19-Hydroxy,37, 39-Epoxy-tacrolimus [extracellular]
   Evidence: PMID 10348790, 17965516, 12190331, 7534100

227. exit of des-isopropyl-dihydro-fluvastatin-tetranor-glucuronide into hepatic vein for excretion in urine
   des-isopropyl-dihydro-fluvastatin-tetranor-glucuronide [cytosol] <=> des-isopropyl-dihydro-fluvastatin-tetranor-glucuronide [extracellular]
   Evidence: PMID 8104114, 11368292

228. exit of des-isopropyl-dihydro-fluvastatin-tetranor into hepatic vein for excretion in urine
   des-isopropyl-dihydro-fluvastatin-tetranor [cytosol] <=> des-isopropyl-dihydro-fluvastatin-tetranor [extracellular]
   Evidence: PMID 8104114, 11368292

229. efflux of glucuronide-conjugate of 3-methoxy-acetaminophen into hepatic vein
   ATP [cytosol] + H2O [cytosol] + glucuronide-conjugate of 3-methoxy-acetaminophen [cytosol] => ADP [cytosol] + H+ [cytosol] + Pi [cytosol] + glucuronide-conjugate of 3-methoxy-acetaminophen [extracellular]
   Evidence: PMID 1026559, 11215692

230. efflux of glucuronide-thiomethyl-acetaminophen conjugate into hepatic vein
   ATP [cytosol] + H2O [cytosol] + glucuronide-thiomethyl-acetaminophen conjugate [cytosol] => ADP [cytosol] + H+ [cytosol] + Pi [cytosol] + glucuronide-thiomethyl-acetaminophen conjugate [extracellular]
   Evidence: PMID 1026559, 11215692

231. uptake of ibuprofen-R into hepatocytes
   urate [cytosol] + ibuprofen-R [extracellular] <=> urate [extracellular] + ibuprofen-R [cytosol]
   Evidence: PMID 9918568, 21389119, 10462545, 18309312, 12883891

232. uptake of ibuprofen-S into hepatocytes
   urate [cytosol] + ibuprofen-S [extracellular] <=> urate [extracellular] + ibuprofen-S [cytosol]
   Evidence: PMID 9918568, 21389119, 10462545, 18309312, 12883891

233. biliary excretion of ibuprofen from hepatocytes
   ATP [cytosol] + H2O [cytosol] + ibuprofen-S [cytosol] => ADP [cytosol] + H+ [cytosol] + Pi [cytosol] + ibuprofen-S [extracellular]
   Evidence: PMID 20032540

234. passive diffusion of ibuprofen_S
   ibuprofen-S [extracellular] <=> ibuprofen-S [cytosol]
   Evidence: PMID 20726987

235. IBUP_Sitr
   ibuprofen-S [cytosol] <=> ibuprofen-S [endoplasmic reticulum]

236. oxidation of S-ibuprofen to 2-hydroxy-ibuprofen in heaptocytes, EC 1.14.13.-, 1.14.14.1
   H+ + NADPH + O2 + ibuprofen-S => H2O + NADP+ + 2-hydroxy-S-ibuprofen  (endoplasmic reticulum)
   Genes: CYP3A4 [CYP3A74]
   Evidence: PMID 9296349, 12296989, 18787056

237. 2HIBUP_Sitr
   2-hydroxy-S-ibuprofen [endoplasmic reticulum] <=> 2-hydroxy-S-ibuprofen [cytosol]

238. release of S-2-hydroxy-ibuprofen into hepatic vein
   2-hydroxy-S-ibuprofen [cytosol] <=> 2-hydroxy-S-ibuprofen [extracellular]
   Evidence: PMID 9515184

239. oxidation of S-ibuprofen to 3-hydroxy-ibuprofen in heaptocytes, EC 1.14.13.-, 1.14.14.1
   H+ + NADPH + O2 + ibuprofen-S => H2O + NADP+ + 3-hydroxy S-ibuprofen  (endoplasmic reticulum)
   Genes: CYP3A4 [CYP3A74]
   Evidence: PMID 9296349, 18787056

240. 3HIBUP_Sitr
   3-hydroxy S-ibuprofen [endoplasmic reticulum] <=> 3-hydroxy S-ibuprofen [cytosol]

241. release of S-3-hydroxy-ibuprofen into hepatic vein
   3-hydroxy S-ibuprofen [cytosol] <=> 3-hydroxy S-ibuprofen [extracellular]
   Evidence: PMID 9515184

242. thioesterification of ibuprofen_R in hepatocytes, EC 6.2.1.3
   ATP + CoA + ibuprofen-R => AMP + PPi + ibuprofen-CoA-R form  (cytosol)
   Genes: ACSL1
   Evidence: PMID 10725307, 1859831, 8381432, 18988084

243. chiral conversion of R to S form of iburpofen in hepatocytes, EC 5.1.99.4
   ibuprofen-CoA-R form <=> ibuprofen-CoA-S form  (cytosol)
   Genes: AMACR
   Evidence: PMID 8381432, 19949916

244. hydrolysis of ibuprofen-CoA in hepatocytes, EC 3.1.2.2, 3.1.2.27, 3.1.2.-
   H2O + ibuprofen-CoA-S form => CoA + H+ + ibuprofen-S  (cytosol)
   Genes: ACOT11 or ACOT8 or ACOT2 or ACOT4
   Evidence: PMID 9299485

245. taurine conjugation of S-ibuprofen
   taurine + ibuprofen-CoA-S form => CoA + H+ + taurine conjugate of S-ibuprofen  (cytosol)

246. release of taurine conjugate of S-ibuprofen into hepatic vein
   taurine conjugate of S-ibuprofen [cytosol] <=> taurine conjugate of S-ibuprofen [extracellular]
   Evidence: PMID 9515184

247. passive diffusion of ibuprofen_R
   ibuprofen-R [extracellular] <=> ibuprofen-R [cytosol]
   Evidence: PMID 20726987

248. IBUP_Ritr
   ibuprofen-R [cytosol] <=> ibuprofen-R [endoplasmic reticulum]

249. oxidation of R-ibuprofen to 2-hydroxy-ibuprofen in heaptocytes, EC 1.14.13.-, 1.14.14.1
   H+ + NADPH + O2 + ibuprofen-R => H2O + NADP+ + 2-hydroxy-R-ibuprofen  (endoplasmic reticulum)
   Genes: CYP3A4 [CYP3A74]
   Evidence: PMID 9296349, 18787056

250. 2HIBUP_Ritr
   2-hydroxy-R-ibuprofen [endoplasmic reticulum] <=> 2-hydroxy-R-ibuprofen [cytosol]

251. release of R-2-hydroxy-ibuprofen into hepatic vein
   2-hydroxy-R-ibuprofen [cytosol] <=> 2-hydroxy-R-ibuprofen [extracellular]
   Evidence: PMID 9515184

252. oxidation of R-ibuprofen to 3-hydroxy-ibuprofen in heaptocytes, EC 1.14.13.-, 1.14.14.1
   H+ + NADPH + O2 + ibuprofen-R => H2O + NADP+ + 3-hydroxy R-ibuprofen  (endoplasmic reticulum)
   Genes: CYP3A4 [CYP3A74]
   Evidence: PMID 9296349, 18787056

253. 3HIBUP_Ritr
   3-hydroxy R-ibuprofen [endoplasmic reticulum] <=> 3-hydroxy R-ibuprofen [cytosol]

254. release of R-3-hydroxy-ibuprofen into hepatic vein
   3-hydroxy R-ibuprofen [cytosol] <=> 3-hydroxy R-ibuprofen [extracellular]
   Evidence: PMID 9515184

255. efflux of Losartan-N1-glucuronide into hepatic vein
   Losartan-N1-glucuronide [cytosol] <=> Losartan-N1-glucuronide [extracellular]
   Evidence: PMID 9918907, 16029066, 9518174, 1352222

256. efflux of Losartan-M1 into hepatic vein
   Losartan-M1 [cytosol] <=> Losartan-M1 [extracellular]
   Evidence: PMID 9918907, 16029066, 9518174, 1352222

257. efflux of Losartan-M2 into hepatic vein
   Losartan-M2 [cytosol] <=> Losartan-M2 [extracellular]
   Evidence: PMID 9918907, 16029066, 9518174, 1352222

258. efflux of Losartan-M4 (glucuronide derivative) into hepatic vein
   Losartan-M4 (glucuronide derivative) [cytosol] <=> Losartan-M4 (glucuronide derivative) [extracellular]
   Evidence: PMID 9918907, 16029066, 9518174, 1352222

259. efflux of Losartan-M5 into hepatic vein
   Losartan-M5 [cytosol] <=> Losartan-M5 [extracellular]
   Evidence: PMID 9918907, 16029066, 9518174, 1352222

260. efflux of N-desmethyl-rosuvastatin into bile
   ATP [cytosol] + H2O [cytosol] + N-desmethyl-rosuvastatin [cytosol] => ADP [cytosol] + H+ [cytosol] + Pi [cytosol] + N-desmethyl-rosuvastatin [extracellular]
   Genes: ABCG2
   Note: https://link.springer.com/chapter/10.1007/978-1-4419-0840-7_2

261. oxidation of nifepine to nitropyridine metabolite in hepatocytes
   NADP+ + nifedipine => H+ + NADPH + Nitropyridine metabolite of nifedipine  (cytosol)
   Evidence: PMID 3203042, 12814972, 3609112

262. exit of nitropyridine metabolite of nifedipine into portal vein
   Nitropyridine metabolite of nifedipine [cytosol] <=> Nitropyridine metabolite of nifedipine [extracellular]
   Evidence: PMID 3203042

263. NFDNPYitr
   Nitropyridine metabolite of nifedipine [cytosol] <=> Nitropyridine metabolite of nifedipine [endoplasmic reticulum]

264. demethylation of nitropyridine metabolite of nifedipine in hepatocytes
   SAH + Nitropyridine metabolite of nifedipine => SAM + acid metabolite of nifedipine  (endoplasmic reticulum)
   Evidence: PMID 3203042, 12814972, 3609112

265. oxidation of acid metabolite of nifedipine in hepatocytes, EC 1.14.13.-, 1.14.14.1
   H+ + NADPH + O2 + acid metabolite of nifedipine => H2O + NADP+ + hydroxy metabolite of nifedipine  (endoplasmic reticulum)
   Genes: CYP3A4 [CYP3A74]
   Evidence: PMID 3203042, 12814972, 3609112

266. NFDOHitr
   hydroxy metabolite of nifedipine [endoplasmic reticulum] <=> hydroxy metabolite of nifedipine [cytosol]

267. lactonization of hydroxy metabolite of nifedipine in hepatocytes
   H+ + hydroxy metabolite of nifedipine <=> H2O + lactone form of nifedipine  (cytosol)
   Evidence: PMID 3203042, 12814972, 3609112

268. exit of lactone form of nifedipine into portal vein
   lactone form of nifedipine [cytosol] <=> lactone form of nifedipine [extracellular]
   Evidence: PMID 3203042

269. exit of hydroxy metabolite of nifedipine into portal vein
   hydroxy metabolite of nifedipine [cytosol] <=> hydroxy metabolite of nifedipine [extracellular]
   Evidence: PMID 3203042

270. NFDACitr
   acid metabolite of nifedipine [endoplasmic reticulum] <=> acid metabolite of nifedipine [cytosol]

271. exit of acid metabolite of nifedipine into portal vein
   acid metabolite of nifedipine [cytosol] <=> acid metabolite of nifedipine [extracellular]
   Evidence: PMID 3203042

272. efflux of pitavastatin-M3 into bile
   ATP [cytosol] + H2O [cytosol] + pitavastatin-M3 [cytosol] => ADP [cytosol] + H+ [cytosol] + Pi [cytosol] + pitavastatin-M3 [extracellular]
   Genes: ABCG2
   Note: https://link.springer.com/chapter/10.1007/978-1-4419-0840-7_2

273. efflux of rosuvastatin-5S-lactone into bile
   ATP [cytosol] + H2O [cytosol] + rosuvastatin-5S-lactone [cytosol] => ADP [cytosol] + H+ [cytosol] + Pi [cytosol] + rosuvastatin-5S-lactone [extracellular]
   Genes: ABCG2
   Note: https://link.springer.com/chapter/10.1007/978-1-4419-0840-7_2

274. conversion of lactone to open acid form of rosuvastatin, EC 3.1.1.81
   2 H2O + rosuvastatin-5S-lactone => 2 H+ + rosuvastatin  (cytosol)
   Genes: PON3
   Evidence: PMID 14693307, 11256847, 22108655, 11950779, 15801541

275. efflux of thiomethyl-sulphoxide-acetaminophen-glucuronide into hepatic vein
   ATP [cytosol] + H2O [cytosol] + thiomethyl-sulphoxide-acetaminophen-glucuronide [cytosol] => ADP [cytosol] + H+ [cytosol] + Pi [cytosol] + thiomethyl-sulphoxide-acetaminophen-glucuronide [extracellular]
   Evidence: PMID 1026559, 11215692

276. 1HIBUP_Sitr
   1-hydroxy S-ibuprofen [endoplasmic reticulum] <=> 1-hydroxy S-ibuprofen [cytosol]

277. release of 1-hydroxy-ibuprofen into hepatic vein
   1-hydroxy S-ibuprofen [cytosol] <=> 1-hydroxy S-ibuprofen [extracellular]
   Evidence: PMID 9515184

278. 1HIBUPGLUitr
   1-hydroxy S-ibuprofen-glucuronide [endoplasmic reticulum] <=> 1-hydroxy S-ibuprofen-glucuronide [cytosol]

279. release of 1-hydroxy S-ibuprofen-glucuronide into hepatic vein
   1-hydroxy S-ibuprofen-glucuronide [cytosol] <=> 1-hydroxy S-ibuprofen-glucuronide [extracellular]
   Evidence: PMID 9515184

280. 2HATVACIDGLUCitr
   2-hydroxy-atorvastatin-acyl-glucuronide [endoplasmic reticulum] <=> 2-hydroxy-atorvastatin-acyl-glucuronide [cytosol]

281. efflux of 2-hydroxy-atorvastatin-acyl-glucuronide into bile
   ATP [cytosol] + H2O [cytosol] + 2-hydroxy-atorvastatin-acyl-glucuronide [cytosol] => ADP [cytosol] + H+ [cytosol] + Pi [cytosol] + 2-hydroxy-atorvastatin-acyl-glucuronide [extracellular]
   Genes: ABCB1 or ABCC2
   Evidence: PMID 17470524, 16258024

282. 2HATVLACGLUCitr
   2-hydroxy-atorvastatin-lactone-glucuronide [endoplasmic reticulum] <=> 2-hydroxy-atorvastatin-lactone-glucuronide [cytosol]

283. efflux of 2-hydroxy-atorvastatin-lactone-glucuronide into bile
   ATP [cytosol] + H2O [cytosol] + 2-hydroxy-atorvastatin-lactone-glucuronide [cytosol] => ADP [cytosol] + H+ [cytosol] + Pi [cytosol] + 2-hydroxy-atorvastatin-lactone-glucuronide [extracellular]
   Genes: ABCB1 or ABCC2
   Evidence: PMID 17470524, 16258024

284. 2HIBUPGLUC_Sitr
   2-hydroxy S-ibuprofen-glucuronide [endoplasmic reticulum] <=> 2-hydroxy S-ibuprofen-glucuronide [cytosol]

285. release of 2-hydroxy S-ibuprofen-glucuronide into hepatic vein
   2-hydroxy S-ibuprofen-glucuronide [cytosol] <=> 2-hydroxy S-ibuprofen-glucuronide [extracellular]
   Evidence: PMID 9515184

286. 3HIBUPGLUC_Sitr
   3-hydroxy S-ibuprofen-glucuronide [endoplasmic reticulum] <=> 3-hydroxy S-ibuprofen-glucuronide [cytosol]

287. release of 3-hydroxy S-ibuprofen-glucuronide into hepatic vein
   3-hydroxy S-ibuprofen-glucuronide [cytosol] <=> 3-hydroxy S-ibuprofen-glucuronide [extracellular]
   Evidence: PMID 9515184

288. 3OHACMPitr
   3-hydroxy-acetaminophen [cytosol] <=> 3-hydroxy-acetaminophen [endoplasmic reticulum]

289. 6CSMVitr
   6'-beta-carboxy-simvastatin-lactone form [cytosol] <=> 6'-beta-carboxy-simvastatin-lactone form [endoplasmic reticulum]

290. 6HMSMVitr
   6'-beta-hydroxy-methyl-simvastatin-lactone form [cytosol] <=> 6'-beta-hydroxy-methyl-simvastatin-lactone form [endoplasmic reticulum]

291. 6OHFVSitr
   6-hydroxy-fluvastatin [cytosol] <=> 6-hydroxy-fluvastatin [endoplasmic reticulum]

292. AM1ACCSitr
   AM1Ac (cyclosporine) [cytosol] <=> AM1Ac (cyclosporine) [endoplasmic reticulum]

293. AM1CGLCitr
   AM1c-glucuronide (cyclosporine) [cytosol] <=> AM1c-glucuronide (cyclosporine) [endoplasmic reticulum]

294. CARIBUP_Sitr
   S-carboxy ibuprofen [cytosol] <=> S-carboxy ibuprofen [endoplasmic reticulum]

295. CARIBUPGLU_Sitr
   S-carboxy ibuprofen glucuronide [cytosol] <=> S-carboxy ibuprofen glucuronide [endoplasmic reticulum]

296. CRVSM31itr
   cerivastatin-M31 [cytosol] <=> cerivastatin-M31 [endoplasmic reticulum]

297. DESFVSitr
   N-desisopropyl-fluvastatin [cytosol] <=> N-desisopropyl-fluvastatin [endoplasmic reticulum]

298. EPOXTACitr
   31-O-Desmethyl,19-Hydroxy,37, 39-Epoxy-tacrolimus [cytosol] <=> 31-O-Desmethyl,19-Hydroxy,37, 39-Epoxy-tacrolimus [endoplasmic reticulum]

299. FVSTETitr
   des-isopropyl-dihydro-fluvastatin-tetranor [cytosol] <=> des-isopropyl-dihydro-fluvastatin-tetranor [endoplasmic reticulum]

300. glucuronidation of des-isopropyl-dihydro-fluvastatin-tetranor
   UDP-glucuronate + des-isopropyl-dihydro-fluvastatin-tetranor => H+ + UDP + des-isopropyl-dihydro-fluvastatin-tetranor-glucuronide  (endoplasmic reticulum)
   Evidence: PMID 8104114

301. FVSTETGLUitr
   des-isopropyl-dihydro-fluvastatin-tetranor-glucuronide [cytosol] <=> des-isopropyl-dihydro-fluvastatin-tetranor-glucuronide [endoplasmic reticulum]

302. GTACMPitr
   glucuronide-thiomethyl-acetaminophen conjugate [cytosol] <=> glucuronide-thiomethyl-acetaminophen conjugate [endoplasmic reticulum]

303. IBUPGLUCitr
   ibuprofen acyl glucuronide [endoplasmic reticulum] <=> ibuprofen acyl glucuronide [cytosol]

304. uptake of ibuprofen acyl glucuronide into hepatocytes
   ibuprofen acyl glucuronide [extracellular] <=> ibuprofen acyl glucuronide [cytosol]

305. release of iboprofen acyl glucuronides into the portal blood
   ATP [cytosol] + H2O [cytosol] + ibuprofen acyl glucuronide [cytosol] => ADP [cytosol] + H+ [cytosol] + Pi [cytosol] + ibuprofen acyl glucuronide [extracellular]
   Evidence: PMID 19889793

306. LSTN1GLUCitr
   Losartan-N1-glucuronide [cytosol] <=> Losartan-N1-glucuronide [endoplasmic reticulum]

307. NDERSVitr
   N-desmethyl-rosuvastatin [cytosol] <=> N-desmethyl-rosuvastatin [endoplasmic reticulum]

308. PTVSTM13itr
   pitavastatin-M13 [endoplasmic reticulum] <=> pitavastatin-M13 [cytosol]

309. PTVSTM13te
   pitavastatin-M13 [cytosol] <=> pitavastatin-M13 [extracellular]

310. TMDM1itr
   Torasemide-M1 [endoplasmic reticulum] <=> Torasemide-M1 [cytosol]

311. TMDM5itr
   Torasemide-M5 [cytosol] <=> Torasemide-M5 [endoplasmic reticulum]

312. TSACMGLUCitr
   thiomethyl-sulphoxide-acetaminophen-glucuronide [cytosol] <=> thiomethyl-sulphoxide-acetaminophen-glucuronide [endoplasmic reticulum]

313. H2O2itr
   H2O2 [endoplasmic reticulum] <=> H2O2 [cytosol]

314. UDPRIBc
   H2O + NAD+ + UDP-glucuronate => CO2 + NADH + udp-ribose  (cytosol)

315. PAPSitr
   PAPS [endoplasmic reticulum] <=> PAPS [cytosol]

316. sulphation of acetaminophen in hepatocytes, EC 2.8.2.1
   PAPS + acetaminophen/paracetamol => H+ + PAP + sulphate-conjugate-acetaminophen  (cytosol)
   Genes: SULT1A1
   Evidence: PMID 2088871, 11535246, 9194521, 11215692

317. efflux of acetaminophen-sulphate into hepatic vein
   ATP [cytosol] + H2O [cytosol] + sulphate-conjugate-acetaminophen [cytosol] => ADP [cytosol] + H+ [cytosol] + Pi [cytosol] + sulphate-conjugate-acetaminophen [extracellular]
   Genes: ABCC3 or ABCC4 [LOC515333]
   Evidence: PMID 17640958

318. conjugation of cyclosporine with sulphate for excretion in hepatocytes
   PAPS + cyclosporine => H+ + PAP + cyclosporine-sulphate  (cytosol)
   Evidence: PMID 8361996

319. efflux of cyclosporine-sulphate into bile
   ATP [cytosol] + H2O [cytosol] + cyclosporine-sulphate [cytosol] => ADP [cytosol] + H+ [cytosol] + Pi [cytosol] + cyclosporine-sulphate [extracellular]
   Evidence: PMID 8361996, 8595701, 3276417, 1788988
   Note: https://link.springer.com/chapter/10.1007/978-1-4419-0840-7_2

320. efflux of cyclosporine-sulphate into hepatic vein
   cyclosporine-sulphate [cytosol] <=> cyclosporine-sulphate [extracellular]
   Evidence: PMID 8361996, 8595701, 3276417, 1788988
   Note: https://link.springer.com/chapter/10.1007/978-1-4419-0840-7_2

321. sulphation of thiomethyl-acetaminophen conjugate in hepatocytes
   PAPS + thiomethyl-conjugate-acetaminophen => H+ + PAP + sulphate-conjugate of thiomethyl-acetaminophen  (cytosol)
   Evidence: PMID 1026559

322. efflux of sulphate-thiomethyl-acetaminophen conjugate into hepatic vein
   ATP [cytosol] + H2O [cytosol] + sulphate-conjugate of thiomethyl-acetaminophen [cytosol] => ADP [cytosol] + H+ [cytosol] + Pi [cytosol] + sulphate-conjugate of thiomethyl-acetaminophen [extracellular]
   Evidence: PMID 1026559, 11215692

323. sulphation of thiomethyl-sulphoxide-conjugate of acetaminophen in hepatocytes
   PAPS + thiomethyl-sulphoxide-conjugate-acetaminophen => H+ + PAP + thiomethyl-sulphoxide-acetaminophen-sulphate  (cytosol)
   Evidence: PMID 1026559

324. efflux of thiomethyl-sulphoxide-acetaminophen-sulphate into hepatic vein
   ATP [cytosol] + H2O [cytosol] + thiomethyl-sulphoxide-acetaminophen-sulphate [cytosol] => ADP [cytosol] + H+ [cytosol] + Pi [cytosol] + thiomethyl-sulphoxide-acetaminophen-sulphate [extracellular]
   Evidence: PMID 1026559, 11215692

325. 7BHGLZitr
   7-beta-OH-gliclazide [endoplasmic reticulum] <=> 7-beta-OH-gliclazide [cytosol]

326. excretion of 7-beta-OH-gliclazide into bile
   ATP [cytosol] + H2O [cytosol] + 7-beta-OH-gliclazide [cytosol] => ADP [cytosol] + H+ [cytosol] + Pi [cytosol] + 7-beta-OH-gliclazide [extracellular]
   Evidence: PMID 1794262

327. excretion of 7-beta-OH-gliclazide into hepatic vein
   7-beta-OH-gliclazide [cytosol] <=> 7-beta-OH-gliclazide [extracellular]
   Evidence: PMID 8825191

328. oxidation of tacrolimus in hepatocytes, EC 1.14.13.-, 1.14.14.1
   H+ + NADPH + O2 + Tacrolimus => H2O + NADP+ + 12-HT or M-VI, 12-hydroxy tacrolimus  (endoplasmic reticulum)
   Genes: CYP3A4 [CYP3A74]
   Evidence: PMID 16501005, 12190331, 7536652, 1382896, 17965516

329. 12HTACRitr
   12-HT or M-VI, 12-hydroxy tacrolimus [endoplasmic reticulum] <=> 12-HT or M-VI, 12-hydroxy tacrolimus [cytosol]

330. efflux of 12-hydroxy tacrolimus into intestinal lumen by ABC transporter
   ATP [cytosol] + H2O [cytosol] + 12-HT or M-VI, 12-hydroxy tacrolimus [cytosol] => ADP [cytosol] + H+ [cytosol] + Pi [cytosol] + 12-HT or M-VI, 12-hydroxy tacrolimus [extracellular]
   Evidence: PMID 12190331

331. exit of 12-hydroxy tacrolimus into portal blood
   12-HT or M-VI, 12-hydroxy tacrolimus [cytosol] <=> 12-HT or M-VI, 12-hydroxy tacrolimus [extracellular]
   Evidence: PMID 12676880, 8732283, 12676880

332. demethylation of 13-O-desmethyl-tacrolimus to 13,31-O-Didesmethyl-tacrolimus in hepatocytes
   H+ + SAH + 13-O-desmethyl tacrolimus, 13-DMT or M-I => SAM + 13,31-O-Didesmethyl-tacrolimus  (endoplasmic reticulum)
   Evidence: PMID 12190331, 7536652, 17965516

333. 13HTACRitr
   13,31-O-Didesmethyl-tacrolimus [endoplasmic reticulum] <=> 13,31-O-Didesmethyl-tacrolimus [cytosol]

334. efflux of 13,31-O-Didesmethyl-tacrolimus into bile
   ATP [cytosol] + H2O [cytosol] + 13,31-O-Didesmethyl-tacrolimus [cytosol] => ADP [cytosol] + H+ [cytosol] + Pi [cytosol] + 13,31-O-Didesmethyl-tacrolimus [extracellular]
   Evidence: PMID 10348790, 17965516, 12190331, 7534100

335. exit of 13,31-O-Didesmethyl-tacrolimus into hepatic vein
   13,31-O-Didesmethyl-tacrolimus [cytosol] => 13,31-O-Didesmethyl-tacrolimus [extracellular]
   Evidence: PMID 10348790, 17965516, 12190331, 7534100

336. demethylation of 31-O-desmethyl-tacrolimus to 13,31-O-Didesmethyl-tacrolimus in hepatocytes
   H+ + SAH + 31-DMT or M-II, 31-O-desmethyl tacrolimus => SAM + 13,31-O-Didesmethyl-tacrolimus  (endoplasmic reticulum)
   Evidence: PMID 12190331, 7536652, 17965516

337. demthylation of tacrolimus to 13-O-desmethyl tacrolimus in hepatocytes
   H+ + SAH + Tacrolimus => SAM + 13-O-desmethyl tacrolimus, 13-DMT or M-I  (endoplasmic reticulum)
   Evidence: PMID 16501005, 12190331, 7536652, 1382896

338. demthylation of 13-O-desmethyl tacrolimus to 13,15-O-didesmethyl tacrolimus in hepatocytes
   H+ + SAH + 13-O-desmethyl tacrolimus, 13-DMT or M-I => SAM + 13,15-O-didesmethyl tacrolimus  (endoplasmic reticulum)
   Evidence: PMID 16501005, 12190331, 7536652, 1382896

339. 1513TACRitr
   13,15-O-didesmethyl tacrolimus [endoplasmic reticulum] <=> 13,15-O-didesmethyl tacrolimus [cytosol]

340. efflux of 13,15-O-didesmethyl tacrolimus into intestinal lumen by ABC transporter
   ATP [cytosol] + H2O [cytosol] + 13,15-O-didesmethyl tacrolimus [cytosol] => ADP [cytosol] + H+ [cytosol] + Pi [cytosol] + 13,15-O-didesmethyl tacrolimus [extracellular]
   Evidence: PMID 12190331

341. exit of 13,15-O-didesmethyl tacrolimus into portal blood
   13,15-O-didesmethyl tacrolimus [cytosol] <=> 13,15-O-didesmethyl tacrolimus [extracellular]
   Evidence: PMID 12676880, 8732283, 12676880

342. 13DMTitr
   13-O-desmethyl tacrolimus, 13-DMT or M-I [endoplasmic reticulum] <=> 13-O-desmethyl tacrolimus, 13-DMT or M-I [cytosol]

343. efflux of 13-O-desmethyl tacrolimus into intestinal lumen by ABC transporter
   ATP [cytosol] + H2O [cytosol] + 13-O-desmethyl tacrolimus, 13-DMT or M-I [cytosol] => ADP [cytosol] + H+ [cytosol] + Pi [cytosol] + 13-O-desmethyl tacrolimus, 13-DMT or M-I [extracellular]
   Evidence: PMID 12190331

344. exit of 13-O-desmethyl tacrolimus into portal blood
   13-O-desmethyl tacrolimus, 13-DMT or M-I [cytosol] <=> 13-O-desmethyl tacrolimus, 13-DMT or M-I [extracellular]
   Evidence: PMID 12676880, 8732283, 12676880

345. oxidation of 4-OH-midazolam to 1,4-Dihydroxy-midazolam in hepatocytes, EC 1.14.13.-, 1.14.14.1
   H+ + NADPH + O2 + 4-OH-midazolam => H2O + NADP+ + 1,4-Dihydroxy-midazolam  (endoplasmic reticulum)
   Genes: CYP3A4 [CYP3A74]
   Evidence: PMID 8689807, 3196361, 8185679, 18256203, 17635335

346. 14HMDZitr
   1,4-Dihydroxy-midazolam [endoplasmic reticulum] <=> 1,4-Dihydroxy-midazolam [cytosol]

347. efflux of 1,4-Dihydroxy-midazolam into hepatic vein
   1,4-Dihydroxy-midazolam [cytosol] <=> 1,4-Dihydroxy-midazolam [extracellular]
   Evidence: PMID 18256203, 7199324

348. oxidation of 1-OH-midazolam to 1,4-Dihydroxy-midazolam in hepatocytes, EC 1.14.13.-, 1.14.14.1
   H+ + NADPH + O2 + 1'-OH-midazolam => H2O + NADP+ + 1,4-Dihydroxy-midazolam  (endoplasmic reticulum)
   Genes: CYP3A4 [CYP3A74]
   Evidence: PMID 8689807, 3196361, 8185679, 18256203, 17635335

349. demthylation of 15-O-desmethyl tacrolimus to 13,15-O-didesmethyl tacrolimus in hepatocytes
   H+ + SAH + 15-DMT or M-III, 15-O-desmethyl tacrolimus => SAM + 13,15-O-didesmethyl tacrolimus  (endoplasmic reticulum)
   Evidence: PMID 12190331, 7536652, 17965516

350. demethylation of 15-O-desmethyl tacrolimus to 15, 31-O-Didesmethyl-tacrolimus in hepatocytes
   H+ + SAH + 15-DMT or M-III, 15-O-desmethyl tacrolimus => SAM + 15,31-O-Didesmethyl-tacrolimus  (endoplasmic reticulum)
   Evidence: PMID 12190331, 7536652, 17965516

351. 1531TACRitr
   15,31-O-Didesmethyl-tacrolimus [endoplasmic reticulum] <=> 15,31-O-Didesmethyl-tacrolimus [cytosol]

352. efflux of 15, 31-O-Didesmethyl-tacrolimus into bile
   ATP [cytosol] + H2O [cytosol] + 15,31-O-Didesmethyl-tacrolimus [cytosol] => ADP [cytosol] + H+ [cytosol] + Pi [cytosol] + 15,31-O-Didesmethyl-tacrolimus [extracellular]
   Evidence: PMID 10348790, 17965516, 12190331, 7534100

353. exit of 15, 31-O-Didesmethyl-tacrolimus into hepatic vein
   15,31-O-Didesmethyl-tacrolimus [cytosol] => 15,31-O-Didesmethyl-tacrolimus [extracellular]
   Evidence: PMID 10348790, 17965516, 12190331, 7534100

354. demethylation of 31-O-desmethyl tacrolimus to 15, 31-O-Didesmethyl-tacrolimus in hepatocytes
   H+ + SAH + 31-DMT or M-II, 31-O-desmethyl tacrolimus => SAM + 15,31-O-Didesmethyl-tacrolimus  (endoplasmic reticulum)
   Evidence: PMID 12190331, 7536652, 17965516

355. demethylation of tacrolimus to 15-O-desmethyl tacrolimus in hepatocytes
   H+ + SAH + Tacrolimus => SAM + 15-DMT or M-III, 15-O-desmethyl tacrolimus  (endoplasmic reticulum)
   Evidence: PMID 16501005, 12190331, 7536652, 1382896

356. 15DMTitr
   15-DMT or M-III, 15-O-desmethyl tacrolimus [endoplasmic reticulum] <=> 15-DMT or M-III, 15-O-desmethyl tacrolimus [cytosol]

357. efflux of 15-O-desmethyl tacrolimus into intestinal lumen by ABC transporter
   ATP [cytosol] + H2O [cytosol] + 15-DMT or M-III, 15-O-desmethyl tacrolimus [cytosol] => ADP [cytosol] + H+ [cytosol] + Pi [cytosol] + 15-DMT or M-III, 15-O-desmethyl tacrolimus [extracellular]
   Evidence: PMID 12190331

358. exit of 15-O-desmethyl tacrolimus into portal blood
   15-DMT or M-III, 15-O-desmethyl tacrolimus [cytosol] <=> 15-DMT or M-III, 15-O-desmethyl tacrolimus [extracellular]
   Evidence: PMID 12676880, 8732283, 12676880

359. glucuronidation of 1-OH-midazolam in enterocytes
   UDP-glucuronate + 1'-OH-midazolam => H+ + UDP + 1'-OH-midazolam-glucuronide  (endoplasmic reticulum)
   Genes: UGT2B4 [LOC615303]
   Evidence: PMID 17998299

360. oxidation of midazolam to 1-OH-midazolam in hepatocytes, EC 1.14.13.-, 1.14.14.1
   H+ + NADPH + O2 + Midazolam => H2O + NADP+ + 1'-OH-midazolam  (endoplasmic reticulum)
   Genes: CYP3A4 [CYP3A74]
   Evidence: PMID 8689807, 3196361, 8185679, 18256203, 17635335

361. 1OHMDZitr
   1'-OH-midazolam [endoplasmic reticulum] <=> 1'-OH-midazolam [cytosol]

362. efflux of 1-OH-midazolam into portal blood
   1'-OH-midazolam [cytosol] <=> 1'-OH-midazolam [extracellular]
   Evidence: PMID 17498391

363. demethylation of tacrolimus to 31-O-desmethyl tacrolimus in hepatocytes
   H+ + SAH + Tacrolimus => SAM + 31-DMT or M-II, 31-O-desmethyl tacrolimus  (endoplasmic reticulum)
   Evidence: PMID 16501005, 12190331, 7536652, 1382896

364. 31DMTitr
   31-DMT or M-II, 31-O-desmethyl tacrolimus [endoplasmic reticulum] <=> 31-DMT or M-II, 31-O-desmethyl tacrolimus [cytosol]

365. efflux of 31-O-desmethyl tacrolimus into intestinal lumen by ABC transporter
   ATP [cytosol] + H2O [cytosol] + 31-DMT or M-II, 31-O-desmethyl tacrolimus [cytosol] => ADP [cytosol] + H+ [cytosol] + Pi [cytosol] + 31-DMT or M-II, 31-O-desmethyl tacrolimus [extracellular]
   Evidence: PMID 12190331

366. exit of 31-O-desmethyl tacrolimus into portal blood
   31-DMT or M-II, 31-O-desmethyl tacrolimus [cytosol] <=> 31-DMT or M-II, 31-O-desmethyl tacrolimus [extracellular]
   Evidence: PMID 12676880, 8732283, 12676880

367. formation of 3,5-dihydrodoil simvastatin, EC 1.14.13.-, 1.14.14.1
   H+ + NADPH + O2 + simvastatin lactone form => NADP+ + 3',5'-dihydrodiol-simvastatin-lactone form  (endoplasmic reticulum)
   Genes: CYP2D6 [CYP2D14] or CYP3A4 [CYP3A74]
   Evidence: PMID 9321523

368. 35DSMVitr
   3',5'-dihydrodiol-simvastatin-lactone form [endoplasmic reticulum] <=> 3',5'-dihydrodiol-simvastatin-lactone form [cytosol]

369. efflux of 3,5-dihydrodiol-simvastatin-lactone form into bile
   ATP [cytosol] + H2O [cytosol] + 3',5'-dihydrodiol-simvastatin-lactone form [cytosol] => ADP [cytosol] + H+ [cytosol] + Pi [cytosol] + 3',5'-dihydrodiol-simvastatin-lactone form [extracellular]
   Evidence: PMID 19482594, 16321621, 15497697
   Note: ISBN:9780071769396

370. conversion of 3-hydroxy-lovastatin lactone to acid form, EC 3.1.1.2
   H2O + 3''-hydroxy-lovastatin lactone form => H+ + 3''-hydroxy-lovastatin acid form  (cytosol)
   Genes: PON3
   Evidence: PMID 1929403

Subsystem: Drug metabolism